One subsystem of AGORA2 Clostridium sp ASF356, a genome-scale metabolic model of Clostridium sp ASF356, version 2.01: 11 reactions and 11 genes.

1. adenylsuccinate lyase, EC 4.3.2.2
   N6-(1,2-Dicarboxyethyl)-AMP <-> AMP + Fumarate  (cytosol)
   Genes: C820_RS02860

2. adenylosuccinate lyase, EC 4.3.2.2
   (S)-2-[5-Amino-1-(5-phospho-D-ribosyl)imidazole-4-carboxamido]succinate <-> 5-Amino-1-(5-Phospho-D-ribosyl)imidazole-4-carboxamide + Fumarate  (cytosol)
   Genes: C820_RS02860

3. Phosphoribosylaminoimidazolecarboxamide Formyltransferase, EC 2.1.2.3
   10-Formyltetrahydrofolate + 5-Amino-1-(5-Phospho-D-ribosyl)imidazole-4-carboxamide <-> 5-Formamido-1-(5-phospho-D-ribosyl)imidazole-4-carboxamide + 5,6,7,8-Tetrahydrofolate  (cytosol)
   Genes: C820_RS01435 and C820_RS01435

4. IMP Cyclohydrolase, EC 2.1.2.3, 3.5.4.10
   H2O + IMP <-> 5-Formamido-1-(5-phospho-D-ribosyl)imidazole-4-carboxamide  (cytosol)
   Genes: C820_RS01435 and C820_RS01435

5. Glutamine Phosphoribosyldiphosphate Amidotransferase, EC 2.4.2.14
   L-glutamine + H2O + 5-Phospho-alpha-D-ribose 1-diphosphate -> L-glutamate + Diphosphate + 5-Phospho-beta-D-ribosylamine  (cytosol)
   Genes: C820_RS12285

6. phosphoribosylglycinamide synthetase, EC 6.3.4.13
   ATP + Glycine + 5-Phospho-beta-D-ribosylamine -> ADP + N1-(5-Phospho-D-ribosyl)glycinamide + H+ + phosphate  (cytosol)
   Genes: C820_RS02225

7. phosphoribosylglycinamide formyltransferase, irreversible, EC 2.1.2.2
   10-Formyltetrahydrofolate + N1-(5-Phospho-D-ribosyl)glycinamide -> N2-Formyl-N1-(5-phospho-D-ribosyl)glycinamide + H+ + 5,6,7,8-Tetrahydrofolate  (cytosol)
   Genes: C820_RS02230

8. Phosphoribosylformylglycinamidine Synthase, EC 6.3.5.3
   ATP + N2-Formyl-N1-(5-phospho-D-ribosyl)glycinamide + L-glutamine + H2O -> ADP + 2-(Formamido)-N1-(5-phospho-D-ribosyl)acetamidine + L-glutamate + H+ + phosphate  (cytosol)
   Genes: unknown gene and C820_RS02045 and C820_RS02045

9. phosphoribosylaminoimidazole synthase, EC 6.3.3.1
   ATP + 2-(Formamido)-N1-(5-phospho-D-ribosyl)acetamidine -> ADP + 5-amino-1-(5-phospho-D-ribosyl)imidazole + 2 H+ + phosphate  (cytosol)
   Genes: C820_RS02235

10. Phosphoribosylaminoimidazole carboxylase, EC 4.1.1.21
   5-amino-1-(5-phospho-D-ribosyl)imidazole + ATP + Bicarbonate -> 5-amino-1-(5-phospho-D-ribosyl)imidazole-4-carboxylate + ADP + H+ + phosphate  (cytosol)
   Genes: C820_RS06425 and C820_RS04440

11. phosphoribosylaminoimidazolesuccinocarboxamide synthase, EC 6.3.2.6
   5-amino-1-(5-phospho-D-ribosyl)imidazole-4-carboxylate + L-aspartate + ATP -> (S)-2-[5-Amino-1-(5-phospho-D-ribosyl)imidazole-4-carboxamido]succinate + ADP + H+ + phosphate  (cytosol)
   Genes: C820_RS02875 or C820_RS07395

Subsystem: Purine synthesis